PEPTIDOGLYCANSYN-PWY2 in Bifidobacterium adolescentis
Subsystem of protein (wtscott31/megasphaera-mjr8396c-gem), a genome-scale metabolic model of Bifidobacterium adolescentis. It holds 13 reactions and 9 genes.

1. glutamate racemase (rxn00193_c0), EC 5.1.1.3
   L-Glutamate <-> D-Glutamate  (cytosol)
   Genes: WP_035010565.1

2. UDP-N-acetylmuramoyl-L-alanine:D-glutamate ligase(ADP-forming) (rxn02008_c0), EC 6.3.2.9
   ATP + D-Glutamate + UDP-N-acetylmuramoyl-L-alanine -> Phosphate + H+ + ADP + UDP-N-acetylmuramoyl-L-alanyl-D-glutamate  (cytosol)
   Genes: WP_080716518.1

3. Phosphoenolpyruvate:UDP-N-acetyl-D-glucosamine 1-carboxyvinyl-transferase (rxn00461_c0), EC 2.5.1.7
   Phosphoenolpyruvate + UDP-N-acetylglucosamine -> Phosphate + UDP-N-acetylglucosamine enolpyruvate  (cytosol)
   Genes: WP_011742717.1

4. UDP-N-acetylmuramate:NADP+ oxidoreductase (rxn02284_c0), EC 1.3.1.98
   H+ + NADH + UDP-N-acetylglucosamine enolpyruvate -> NAD + UDP-MurNAc  (cytosol)
   Genes: WP_021913435.1

5. UDP-N-acetylmuramate:L-alanine ligase (ADP-forming) (rxn02286_c0), EC 6.3.2.8
   ATP + L-Alanine + UDP-MurNAc -> Phosphate + H+ + ADP + UDP-N-acetylmuramoyl-L-alanine  (cytosol)
   Genes: WP_011743442.1

6. UDP-N-acetylmuramate:NADP+ oxidoreductase (rxn02285_c0), EC 1.3.1.98
   H+ + NADPH + UDP-N-acetylglucosamine enolpyruvate -> NADP + UDP-MurNAc  (cytosol)
   Genes: WP_021913435.1

7. D-AlanineD-Alanine ligase (ADP-forming) (rxn00851_c0), EC 6.3.2.4
   ATP + 2 D-Alanine -> Phosphate + H+ + ADP + Ala-Ala  (cytosol)
   Genes: WP_003807608.1

8. UDP-N-acetylmuramoyl-L-alanyl-D-glutamyl-L-lysine:alanyl-D-alanine ligase (ADP-forming) (rxn03140_c0), EC 6.3.2.10
   ATP + Ala-Ala + UDP-N-acetylmuramoyl-L-alanyl-D-glutamyl-L-lysine -> Phosphate + H+ + ADP + UDP-N-acetylmuramoyl-L-alanyl-D-glutamyl-L-lysyl-D-alanyl-D-alanine  (cytosol)
   Genes: WP_038444677.1

9. UDP-N-acetylmuramoyl-L-alanyl-D-glutamyl-meso-2,6-diaminoheptanedioate:D-alanyl-D-alanine ligase(ADP-forming) (rxn03164_c0), EC 6.3.2.10
   ATP + Ala-Ala + UDP-N-acetylmuramoyl-L-alanyl-D-gamma-glutamyl-meso-2-6-diaminopimelate -> Phosphate + H+ + ADP + UDP-N-acetylmuramoyl-L-alanyl-D-glutamyl-6-carboxy-L-lysyl-D-alanyl- D-alanine  (cytosol)
   Genes: WP_038444677.1

10. UDP-N-acetylmuramoyl-L-alanyl-gamma-D-glutamyl-meso-2,6-diaminopimeloyl-D-alanyl-D-alanine:undecaprenyl-phosphate phospho-N-acetylmuramoyl-pentapeptide-transferase (rxn03904_c0), EC 2.7.8.13
   UDP-N-acetylmuramoyl-L-alanyl-D-glutamyl-6-carboxy-L-lysyl-D-alanyl- D-alanine + Undecaprenylphosphate <-> UMP + Undecaprenyl-diphospho-N-acetylmuramoyl-L-alanyl-D-glutamyl-meso-2-6-diaminopimeloyl-D-alanyl-D-alanine  (cytosol)
   Genes: WP_003810755.1

11. UDPMurAc(oyl-L-Ala-D-gamma-Glu-L-Lys-D-Ala-D-Ala):undecaprenyl-phosphate phospho-N-acetylmuramoyl-pentapeptide-transferase (rxn03903_c0), EC 2.7.8.13
   UDPMurAc(oyl-L-Ala-D-gamma-Glu-L-Lys-D-Ala-D-Ala) + Undecaprenylphosphate <-> UMP + MurAc(oyl-L-Ala-D-gamma-Glu-L-Lys-D-Ala-D-Ala)-diphospho- undecaprenol  (cytosol)
   Genes: WP_003810755.1

12. UDP-N-acetyl-D-glucosamine:N-acetyl-alpha-D-muramyl(oyl-L-Ala-gamma-D-Glu-L-Lys-D-Ala-D-Ala)-diphosphoundecaprenol 4-beta-N-acetylglucosaminlytransferase (rxn03933_c0), EC 2.4.1.227
   UDP-N-acetylglucosamine + MurAc(oyl-L-Ala-D-gamma-Glu-L-Lys-D-Ala-D-Ala)-diphospho- undecaprenol <-> UDP + Undecaprenyl-diphospho-N-acetylmuramoyl-(N-acetylglucosamine)-L-alanyl-gamma-D-glutamyl-L-lysyl-D-alanyl-D-alanine  (cytosol)
   Genes: WP_011743443.1

13. UDP-N-acetyl-D-glucosamine:undecaprenyl-diphospho-N-acetylmuramoyl-L-alanyl-gamma-D-glutamyl-meso-2,6-diaminopimeloyl-D-alanyl-D-alanine 4-beta-N-acetylglucosaminlytransferase (rxn03408_c0), EC 2.4.1.227
   UDP-N-acetylglucosamine + Undecaprenyl-diphospho-N-acetylmuramoyl-L-alanyl-D-glutamyl-meso-2-6-diaminopimeloyl-D-alanyl-D-alanine <-> UDP + Undecaprenyl-diphospho-N-acetylmuramoyl--N-acetylglucosamine-L-ala-D-glu-meso-2-6-diaminopimeloyl-D-ala-D-ala  (cytosol)
   Genes: WP_011743443.1